Glycine and Serine Metabolism in an organism or community that the file does not name
Subsystem of NP_bin_27_pep (JianfengLiu1/Biohydrogen_GEMs_iMeta), a genome-scale metabolic model of an organism or community that the file does not name. It holds 4 reactions and 2 genes.
The model file names no subsystems; reactions are grouped by the subsystem or pathway that their identifiers have in BiGG, VMH, KEGG or MetaCyc, so a group may be only a fragment of its pathway.

1. Phosphoglycerate dehydrogenase (PGCD), EC 1.1.1.95
   3-Phospho-D-glycerate + Nicotinamide adenine dinucleotide => 3-Phosphohydroxypyruvate + H+ + Nicotinamide adenine dinucleotide - reduced  (cytosol)
   Genes: NP_bin_27_GM000420

2. Phosphoserine transaminase (PSERT), EC 2.6.1.52
   3-Phosphohydroxypyruvate + L-Glutamate => 2-Oxoglutarate + O-Phospho-L-serine  (cytosol)

3. Phosphoserine phosphatase (L-serine) (PSP_L), EC 3.1.3.3
   H2O + O-Phospho-L-serine => Phosphate + L-Serine  (cytosol)

4. L-serine deaminase (SERD_L), EC 4.3.1.15, 4.3.1.17, 4.3.1.19
   L-Serine => Ammonium + Pyruvate  (cytosol)
   Genes: NP_bin_27_GM000886